LNT-DEGRADATION in an organism or community that the file does not name
Subsystem of B_producta (DriesClose/Validation-PaRMMoSaHN), a genome-scale metabolic model of an organism or community that the file does not name. It holds 15 reactions and 13 genes.

- H2O [cytosol] + ATP [cytosol] + LACT [extracellular space] -> Phosphate [cytosol] + H+ [cytosol] + ADP [cytosol] + LACT [cytosol]. ATP phosphohydrolase (disaccharide-importing) (EC 3.6.3.18), encoded by OCPOBL_10250 or OCPOBL_16585 or OCPOBL_28795.
- H2O + LACT -> D-Glucose + Galactose in the cytosol. Lactose galactohydrolase (EC 3.2.1.23), encoded by (OCPOBL_00755 or OCPOBL_17950 or OCPOBL_21425 or OCPOBL_25985) and OCPOBL_25990.
- H2O + LACT -> Galactose + ALPHA-D-GLUCOSE in the cytosol. Lactose galactohydrolase (EC 3.2.1.23), encoded by (OCPOBL_00755 or OCPOBL_17950 or OCPOBL_21425 or OCPOBL_25985) and OCPOBL_25990.
- H2O + LACT -> beta D-Galactose + ALPHA-D-GLUCOSE in the cytosol. Lactose galactohydrolase (EC 3.2.1.108), encoded by OCPOBL_00755 or OCPOBL_17950 or OCPOBL_21425.
- H2O + LACT -> beta-D-Glucose + beta D-Galactose in the cytosol. Lactase (EC 3.2.1.108), encoded by OCPOBL_00755 or OCPOBL_17950 or OCPOBL_21425.
- H2O [cytosol] + ATP [cytosol] + Amylotriose [extracellular space] -> Phosphate [cytosol] + H+ [cytosol] + ADP [cytosol] + Amylotriose [cytosol]. ATP phosphohydrolase (disaccharide-importing) (EC 3.6.3.18, 7.5.2.2), encoded by OCPOBL_10250 or OCPOBL_16585 or OCPOBL_28795.
- H2O [cytosol] + ATP [cytosol] + Maltoheptaose [extracellular space] -> Phosphate [cytosol] + H+ [cytosol] + ADP [cytosol] + Maltoheptaose [cytosol]. ATP phosphohydrolase (disaccharide-importing) (EC 3.6.3.18), encoded by OCPOBL_10250 or OCPOBL_16585 or OCPOBL_28795.
- H2O [cytosol] + ATP [cytosol] + TRHL [extracellular space] -> Phosphate [cytosol] + H+ [cytosol] + ADP [cytosol] + TRHL [cytosol]. ATP phosphohydrolase (disaccharide-importing) (EC 3.6.3.18), encoded by OCPOBL_04110 or OCPOBL_10250 or OCPOBL_10255 or OCPOBL_16585 or OCPOBL_20000 or OCPOBL_20060 or OCPOBL_28795.
- H2O [cytosol] + ATP [cytosol] + Stachyose [extracellular space] -> Phosphate [cytosol] + H+ [cytosol] + ADP [cytosol] + Stachyose [cytosol]. ATP phosphohydrolase (disaccharide-importing) (EC 3.6.3.18), encoded by OCPOBL_10250 or OCPOBL_16585 or OCPOBL_28795.
- H2O [cytosol] + ATP [cytosol] + beta-Lactose [extracellular space] -> Phosphate [cytosol] + H+ [cytosol] + ADP [cytosol] + beta-Lactose [cytosol]. ATP phosphohydrolase (lbeta-lactose importing) (EC 3.6.3.18, 7.5.2.2), encoded by OCPOBL_10250 or OCPOBL_16585 or OCPOBL_28795.
- H2O + beta-Lactose -> beta-D-Glucose + beta D-Galactose in the cytosol. Lactose galactohydrolase (EC 3.2.1.108), encoded by OCPOBL_00755 or OCPOBL_17950 or OCPOBL_21425.
- H2O + beta-Lactose -> D-Glucose + Galactose in the cytosol. Lactose galactohydrolase (EC 3.2.1.108), encoded by OCPOBL_00755 or OCPOBL_17950 or OCPOBL_21425.
- H2O [cytosol] + ATP [cytosol] + Lacto-N-biose [extracellular space] -> Phosphate [cytosol] + H+ [cytosol] + ADP [cytosol] + Lacto-N-biose [cytosol]. Lacto-N-biose ABC transporter (EC 3.6.3.18, 7.5.2.2), encoded by OCPOBL_10250 or OCPOBL_16585 or OCPOBL_28795.
- Phosphate + Lacto-N-biose -> N-Acetyl-D-glucosamine + D-Galactose 1-phosphate in the cytosol. beta-D-Galactopyranosyl-(13)-N-acetyl-D-hexosamine:phosphate galactosyltransferase (EC 2.4.1.211), encoded by OCPOBL_12625.
- Phosphate + Lacto-N-biose -> D-Galactose 1-phosphate + N-Acetyl-beta-D-glucosamine in the cytosol. beta-D-galactopyranosyl-(1->3)-N-acetyl-D-hexosamine:phosphate galactosyltransferase (EC 2.4.1.211), encoded by OCPOBL_12625.